AlgaGEM (anvasquezre/cobrapy_pipeline): Biotin metabolism
Organism: an organism or community that the file does not name
7 reactions and 8 genes.

reaction | equation | compartment | EC | gene rule | PMID
R03210_c: 7-keto-8-aminopelargonic acid synthase  [SP:A8IW25_CHLRE] | 6-Carboxyhexanoyl-CoA + L-Alanine_c -> 8-Amino-7-oxononanoate + CoA_c + CO2_c | cytosol | - | CHLREDRAFT_117112 | -
R03231_c: aminotransferase class-III family | S-Adenosyl-L-methionine + 8-Amino-7-oxononanoate -> S-Adenosyl-4-methylthio-2-oxobutanoate + 7,8-Diaminononanoate | cytosol | 2.6.1.62 | CHLREDRAFT_108892 | -
R03182_c: dethiobiotin synthetase | ATP_c + 7,8-Diaminononanoate + CO2_c -> ADP_c + Orthophosphate_c + Dethiobiotin | cytosol | 6.3.3.3 | At5g57600 | -
R01078_c: biotin synthase (BioB) (BIO2) | Dethiobiotin + Sulfur -> Biotin | cytosol | 2.8.1.6 | CHLREDRAFT_97943 | -
R01074_c: holocarboxylase synthetase  [SP:A8J824_CHLRE] | ATP_c + Biotin -> Pyrophosphate_c + Biotinyl-5'-AMP | cytosol | - | CHLREDRAFT_151096 or CHLREDRAFT_169728 | -
R05145_c: holocarboxylase synthetase  [SP:A8J824_CHLRE] | Biotinyl-5'-AMP + Apo-[carboxylase] -> AMP_c + Holo-[carboxylase] | cytosol | - | CHLREDRAFT_151096 or CHLREDRAFT_169728 | -
R04869_c: ubiquitin thiolesterase otubain-like protein | Holo-[carboxylase] -> N6-D-Biotinyl-L-lysine + Peptide | cytosol | 3.4.-.- | CHLREDRAFT_190234 or CHLREDRAFT_194613 | -